One subsystem of 1234380.3 (emmamglass/PATHGENN), a genome-scale metabolic model of Cutibacterium acnes C1: 3 reactions and 7 genes.
The model file names no subsystems; reactions are grouped by the subsystem or pathway that their identifiers have in BiGG, VMH, KEGG or MetaCyc, so a group may be only a fragment of its pathway.
Gene identifiers with a prefix, such as rrs:RoseRS_2559, appear to be sequence matches in KEGG and can belong to other species.

reaction | equation | compartment | EC | gene rule | PMID
ALAR | L-Alanine <=> D-Alanine | cytosol | 5.1.1.1 | rrs:RoseRS_2559 or pacc:PAC1_11655 or thp:BG95_05855 | -
ALAALAr | 2 D-Alanine + ATP => Ala-Ala + ADP + Phosphate + H+ | cytosol | 6.3.2.4 | pax:TIA2EST36_11435 or pac:PPA1359 | -
D-Alanine:poly(ribitol phosphate) ligase (AMP-forming) | (Ribitol phosphate)n + ATP + D-Alanine <=> O-D-Alanyl-poly(ribitol phosphate) + PPi + AMP + H+ | cytosol | 6.1.1.13 | pacc:PAC1_06745 or tcu:Tcur_1885 | -

Genes: pax:TIA2EST36_11435, pac:PPA1359, rrs:RoseRS_2559, pacc:PAC1_11655, thp:BG95_05855, pacc:PAC1_06745, tcu:Tcur_1885

Subsystem: D-Alanine metabolism